GCF_000203855.3_ASM20385v3_genomic (zimmmermann-kogadeeva-group/GEMsembler): L-leucine degradation III
Organism: an organism or community that the file does not name
20 reactions and 9 genes.

1. Ethanol:NAD+ oxidoreductase (rxn00543_c0), EC 1.1.1.1
   NAD + Ethanol ⇌ H+ + NADH + Acetaldehyde  (cytosol)
   Genes: NC_004567.2_3285168_3282628
   KEGG R00754; MetaNetX MNXR95725

2. Glycerol:NAD+ oxidoreductase (rxn00763_c0), EC 1.1.1.1
   NAD + Glycerol ⇌ H+ + NADH + D-Glyceraldehyde  (cytosol)
   Genes: NC_004567.2_3285168_3282628 or NC_004567.2_2497200_2496424 or NC_004567.2_3018741_3017896 or NC_004567.2_203381_204208
   KEGG R01036; MetaNetX MNXR95709

3. L-Leucine:2-oxoglutarate aminotransferase (rxn00806_c0), EC 2.6.1.6, 2.6.1.42
   2-Oxoglutarate + L-Leucine ⇌ L-Glutamate + 4MOP  (cytosol)
   Genes: NC_004567.2_2858550_2859728 or NC_004567.2_2155616_2154555
   KEGG R01090; MetaNetX MNXR96229

4. L-Valine:2-oxoglutarate aminotransferase (rxn00903_c0), EC 2.6.1.6, 2.6.1.42
   2-Oxoglutarate + L-Valine ⇌ L-Glutamate + 3-Methyl-2-oxobutanoate  (cytosol)
   Genes: NC_004567.2_2858550_2859728 or NC_004567.2_2155616_2154555
   KEGG R01214; MetaNetX MNXR96230

5. L-Isoleucine:2-oxoglutarate aminotransferase (rxn01575_c0), EC 2.6.1.6, 2.6.1.42
   2-Oxoglutarate + L-Isoleucine ⇌ L-Glutamate + 3MOP  (cytosol)
   Genes: NC_004567.2_2858550_2859728 or NC_004567.2_2155616_2154555
   KEGG R02199; MetaNetX MNXR96228

6. Retinol:NAD+ oxidoreductase (rxn01530_c0), EC 1.1.1.1
   NAD + Retinol ⇌ H+ + NADH + Retinal  (cytosol)
   Genes: NC_004567.2_3285168_3282628 or NC_004567.2_1520460_1521263
   KEGG R02124; MetaNetX MNXR103439

7. Propane-1,3-diol:NAD+ 1-oxidoreductase (rxn01710_c0), EC 1.1.1.1
   H+ + NADH + Propanal ⇌ NAD + Optal  (cytosol)
   Genes: NC_004567.2_3285168_3282628 or NC_004567.2_2712741_2713901
   KEGG R02377; MetaNetX MNXR95727

8. Phenylethylalcohol:NAD+ oxidoreductase (rxn01902_c0), EC 1.1.1.1
   NAD + 2-phenylethanol ⇌ H+ + NADH + alpha-Tolualdehyde  (cytosol)
   Genes: NC_004567.2_3285168_3282628 or NC_004567.2_2716261_2715167
   KEGG R02611; MetaNetX MNXR95722

9. 4-Hydroxyphenylethanol:NAD+ oxidoreductase (rxn02996_c0), EC 1.1.1.1
   NAD + Tyrosol ⇌ H+ + NADH + 4-Hydroxyphenylacetaldehyde  (cytosol)
   Genes: NC_004567.2_3285168_3282628 or NC_004567.2_2716261_2715167
   KEGG R04304; MetaNetX MNXR108795

10. rxn03282 (rxn03282_c0), EC 1.1.1.1
   NAD + 5beta-Cholestane-3alpha,7alpha,26-triol ⇌ H+ + NADH + 3alpha,7alpha-Dihydroxy-5beta-cholestan-26-al  (cytosol)
   Genes: NC_004567.2_3285168_3282628
   KEGG R04805; MetaNetX MNXR109129

11. 3,4-Dihydroxyphenylethyleneglycol:NAD+ oxidoreductase (rxn03333_c0), EC 1.1.1.1
   NAD + 3,4-Dihydroxyphenylethyleneglycol ⇌ H+ + NADH + 3,4-Dihydroxymandelaldehyde  (cytosol)
   Genes: NC_004567.2_3285168_3282628
   KEGG R04880; MetaNetX MNXR94833

12. 3-Methylbutanol:NAD(P) oxidoreductase (rxn03955_c0), EC 1.1.1.1
   NAD + Isoamyl alcohol ⇌ H+ + NADH + 3-Methylbutanal  (cytosol)
   Genes: NC_004567.2_3285168_3282628
   MetaNetX MNXR95720

13. 1-hydroxymethylnaphthalene:NAD+ oxidoreductase (rxn04726_c0), EC 1.1.1.1
   NAD + 1-Naphthalenemethanol ⇌ H+ + NADH + 1-Naphthaldehyde  (cytosol)
   Genes: NC_004567.2_3285168_3282628
   KEGG R06917; MetaNetX MNXR110642

14. (2-naphthyl)methanol:NAD+ oxidoreductase (rxn04736_c0), EC 1.1.1.1
   NAD + (2-Naphthyl)methanol ⇌ H+ + NADH + 2-Naphthaldehyde  (cytosol)
   Genes: NC_004567.2_3285168_3282628
   KEGG R06927; MetaNetX MNXR110652

15. Trichloroethanol:NAD+ oxidoreductase (rxn04908_c0), EC 1.1.1.1
   H+ + NADH + Chloral hydrate → H2O + NAD + Trichloroethanol  (cytosol)
   Genes: NC_004567.2_3285168_3282628
   KEGG R07105; MetaNetX MNXR110813

16. alcophosphamide:NAD+ oxidoreductase (rxn11809_c0), EC 1.1.1.1
   H+ + NADH + Aldophosphamide ⇌ NAD + Alcophosphamide  (cytosol)
   Genes: NC_004567.2_3285168_3282628
   KEGG R08281; MetaNetX MNXR111836

17. 2-phenyl-1,3-propanediol monocarbamate:NAD+ oxidoreductase (rxn11834_c0), EC 1.1.1.1
   NAD + 2-Phenyl-1,3-propanediol monocarbamate ⇌ H+ + NADH + 3-Carbamoyl-2-phenylpropionaldehyde  (cytosol)
   Genes: NC_004567.2_3285168_3282628
   KEGG R08306; MetaNetX MNXR111858

18. 4-hydroxy-5-phenyltetrahydro-1,3-oxazin-2-one:NAD+ oxidoreductase (rxn11838_c0), EC 1.1.1.1
   NAD + 4-Hydroxy-5-phenyltetrahydro-1,3-oxazin-2-one ⇌ H+ + NADH + 5-Phenyl-1,3-oxazinane-2,4-dione  (cytosol)
   Genes: NC_004567.2_3285168_3282628
   KEGG R08310; MetaNetX MNXR111862

19. trans-3-Chloro-2-propene-1-ol:NAD+ oxidoreductase (rxn14054_c0), EC 1.1.1.1
   NAD + trans-3-Chloro-2-propene-1-ol ⇌ H+ + NADH + 3-Chloroallyl aldehyde  (cytosol)
   Genes: NC_004567.2_3285168_3282628
   KEGG R05233; MetaNetX MNXR109409

20. cis-3-Chloro-2-propene-1-ol:NAD+ oxidoreductase (rxn14089_c0), EC 1.1.1.1
   NAD + cis-3-Chloro-2-propene-1-ol ⇌ H+ + NADH + cis-3-Chloroallyl aldehyde  (cytosol)
   Genes: NC_004567.2_3285168_3282628
   KEGG R05234; MetaNetX MNXR109410

Genes: NC_004567.2_3285168_3282628, NC_004567.2_2497200_2496424, NC_004567.2_3018741_3017896, NC_004567.2_203381_204208, NC_004567.2_2858550_2859728, NC_004567.2_2155616_2154555, NC_004567.2_1520460_1521263, NC_004567.2_2712741_2713901, NC_004567.2_2716261_2715167